bin13.mdl (vicru93/Community-scale-metabolic-modelling-in-AD), a genome-scale metabolic model of an organism or community that the file does not name: subsystems with one or two reactions
The model file names no subsystems; reactions are grouped by the subsystem or pathway that their identifiers have in BiGG, VMH, KEGG or MetaCyc, so a group may be only a fragment of its pathway.

- NADPH + H+ + Acetoacetyl-CoA → NADP + (S)-3-Hydroxybutyryl-CoA in the cytosol. (S)-3-Hydroxybutanoyl-CoA:NADP+ oxidoreductase (EC 1.1.1.157), encoded by bin13.fa_assembly.RAST.CDS.189_mRNA and bin13.fa_assembly.RAST.CDS.1630_mRNA and bin13.fa_assembly.RAST.CDS.1630 and bin13.fa_assembly.RAST.CDS.189.
Subsystem: Benzoate degradation

- L-Lysine + H+ → CO2 + Cadaverine in the cytosol. L-lysine carboxy-lyase (cadaverine-forming) (EC 4.1.1.18), encoded by bin13.fa_assembly.RAST.CDS.1006.
- 2-Oxo-6-aminocaproate → H2O + H+ + delta1-Piperideine-2-carboxylate in the cytosol. 6-Amino-2-oxohexanoate cyclation, no gene assigned.
Subsystem: Lysine degradation

- H2O + gly-asp-L ⇌ Glycine + L-Aspartate in the cytosol. aminopeptidase (EC 3.4.13.18), encoded by (bin13.fa_assembly.RAST.CDS.1478 and bin13.fa_assembly.RAST.CDS.1478_mRNA) or (bin13.fa_assembly.RAST.CDS.1149 and bin13.fa_assembly.RAST.CDS.1149_mRNA).
- H2O + gly-glu-L ⇌ L-Glutamate + Glycine in the cytosol. methionyl aminopeptidase, encoded by (bin13.fa_assembly.RAST.CDS.1478 and bin13.fa_assembly.RAST.CDS.1478_mRNA) or (bin13.fa_assembly.RAST.CDS.1149 and bin13.fa_assembly.RAST.CDS.1149_mRNA).
Subsystem: Amino Acid Metabolism

- H2O + PPi → 2 Phosphate + H+ in the cytosol. diphosphate phosphohydrolase (EC 3.6.1.1), encoded by bin13.fa_assembly.RAST.CDS.1058 and bin13.fa_assembly.RAST.CDS.1058_mRNA.
Subsystem: (aminomethyl)phosphonate degradation

- H2S2O3 + O-Acetyl-L-serine + trdrd → Acetate + H+ + Sulfite + L-Cysteine + trdox in the cytosol. O3-acetyl-L-serine:thiosulfate 2-amino-2-carboxyethyltransferase (reducing, L-cysteine-forming) (EC 2.5.1.47, 2.5.1.49), encoded by bin13.fa_assembly.RAST.CDS.1272 and bin13.fa_assembly.RAST.CDS.226_mRNA and bin13.fa_assembly.RAST.CDS.226 and bin13.fa_assembly.RAST.CDS.1272_mRNA.
- H2O + Adenosine 3-5-bisphosphate → Phosphate + AMP in the cytosol. Adenosine 3',5'-bisphosphate 3'-phosphohydrolase (EC 3.1.3.7), encoded by bin13.fa_assembly.RAST.CDS.649_mRNA and bin13.fa_assembly.RAST.CDS.649.
Subsystem: Cysteine Metabolism

- ATP + Acetate ⇌ ADP + Acetylphosphate in the cytosol. ATP:acetate phosphotransferase (EC 2.7.2.1, 2.7.2.15), encoded by bin13.fa_assembly.RAST.CDS.1186 and bin13.fa_assembly.RAST.CDS.1186_mRNA.
- Phosphate + Acetyl-CoA → CoA + Acetylphosphate in the cytosol. acetyl-CoA:phosphate acetyltransferase (EC 2.3.1.8), no gene assigned.
Subsystem: Taurine and hypotaurine metabolism

- H2O [extracellular space] ⇌ H2O [cytosol]. H2Ot5, encoded by bin13.fa_assembly.RAST.CDS.1462 and bin13.fa_assembly.RAST.CDS.1462_mRNA.
- CO2 [extracellular space] ⇌ CO2 [cytosol]. CO2 transporter via diffusion, no gene assigned.
Subsystem: Transport, Vacuolar

- S-Dihydroorotate + Menaquinone 8 → Orotate + Menaquinol 8 in the cytosol. dihydroorotic acid (menaquinone-8) (EC 1.3.3.1), encoded by bin13.fa_assembly.RAST.CDS.1742_mRNA and bin13.fa_assembly.RAST.CDS.1742.
- H+ + dATP + GMP ⇌ GDP + dADP in the cytosol. guanylate kinase (GMP:dATP), encoded by bin13.fa_assembly.RAST.CDS.1693 and bin13.fa_assembly.RAST.CDS.1693_mRNA.
Subsystem: Purine and Pyrimidine Biosynthesis

- NAD + CoA + Acetaldehyde ⇌ NADH + Acetyl-CoA + H+ in the cytosol. acetaldehyde:NAD+ oxidoreductase (CoA-acetylating) (EC 1.2.1.10), encoded by bin13.fa_assembly.RAST.CDS.29_mRNA and bin13.fa_assembly.RAST.CDS.1820_mRNA and bin13.fa_assembly.RAST.CDS.29 and bin13.fa_assembly.RAST.CDS.1727_mRNA and bin13.fa_assembly.RAST.CDS.1727 and bin13.fa_assembly.RAST.CDS.1820.
- 2-Oxoglutarate + L-Phenylalanine ⇌ L-Glutamate + Phenylpyruvate in the cytosol. L-Phenylalanine:2-oxoglutarate aminotransferase (EC 2.6.1.58, 2.6.1.1, 2.6.1.5, 2.6.1.9, 2.6.1.57), encoded by bin13.fa_assembly.RAST.CDS.351 or bin13.fa_assembly.RAST.CDS.351 or (bin13.fa_assembly.RAST.CDS.1023_mRNA and bin13.fa_assembly.RAST.CDS.1023).
Subsystem: Phenylalanine metabolism

- 2 Acetyl-CoA ⇌ CoA + Acetoacetyl-CoA in the cytosol. Acetyl-CoA:acetyl-CoA C-acetyltransferase (EC 2.3.1.9), encoded by bin13.fa_assembly.RAST.CDS.1890 or bin13.fa_assembly.RAST.CDS.1890.
- Crotonyl-CoA + FADH2 → FAD + H+ + Butyryl-CoA in the cytosol. Butanoyl-CoA:oxygen 2-oxidoreductase (EC 1.3.3.6, 1.3.99.-, 1.3.8.1, 1.3.99.3, 1.3.99.2), encoded by bin13.fa_assembly.RAST.CDS.1295 and bin13.fa_assembly.RAST.CDS.1295_mRNA.
Subsystem: Fatty Acid Degradation

- H2O + ATP + Selenomethionine → Phosphate + PPi + H+ + Se-Adenosylselenomethionine in the cytosol. ATP:L-selenomethione S-adenosyltransferase (EC 2.5.1.6), encoded by bin13.fa_assembly.RAST.CDS.192 and bin13.fa_assembly.RAST.CDS.193_mRNA and bin13.fa_assembly.RAST.CDS.193 and bin13.fa_assembly.RAST.CDS.1140 and bin13.fa_assembly.RAST.CDS.192_mRNA and bin13.fa_assembly.RAST.CDS.1140_mRNA.
Subsystem: Selenoamino acid metabolism

- UDP-N-acetyl-D-mannosamine + Undecaprenyl diphospho N-acetyl-glucosamine ⇌ UDP + N-Acetyl-beta-D-mannosaminyl-1,4-N-acetyl-D- glucosaminyldiphosphoundecaprenol in the cytosol. UDP-N-acetyl-D-mannosamine:N-acetyl-beta-D-glucosaminyldiphosphoundecaprenol beta-1,4-N-acetylmannosaminyltransferase (EC 2.4.1.187), encoded by bin13.fa_assembly.RAST.CDS.620 and bin13.fa_assembly.RAST.CDS.328 and bin13.fa_assembly.RAST.CDS.328_mRNA and bin13.fa_assembly.RAST.CDS.620_mRNA.
Subsystem: poly(ribitol phosphate) wall teichoic acid biosynthesis I (B. subtilis)

- Pyruvate + L-Aspartate4-semialdehyde → 2 H2O + H+ + Dihydrodipicolinate in the cytosol. L-Aspartate-4-semialdehyde hydro-lyase (adding pyruvate and cyclizing) (EC 4.2.1.52), encoded by bin13.fa_assembly.RAST.CDS.1426_mRNA and bin13.fa_assembly.RAST.CDS.1426.
Subsystem: L-lysine biosynthesis I

- Isopentenyldiphosphate + all-trans-Hexaprenyl diphosphate → PPi + H+ + all-trans-Heptaprenyl diphosphate in the cytosol. trans-hexaprenyltranstransferase (EC 2.5.1.-, 2.5.1.30), encoded by bin13.fa_assembly.RAST.CDS.13 and bin13.fa_assembly.RAST.CDS.13_mRNA.
Subsystem: Teichoic acid biosynthesis

- ATP + Riboflavin ⇌ ADP + FMN + H+ in the cytosol. ATP:riboflavin 5'-phosphotransferase (EC 2.7.1.26), encoded by bin13.fa_assembly.RAST.CDS.1091.
- ATP + FMN → PPi + FAD in the cytosol. ATP:FMN adenylyltransferase (EC 2.7.7.2), encoded by bin13.fa_assembly.RAST.CDS.1091.
Subsystem: Riboflavin metabolism

- ATP + NH3 + Undecaprenyl-diphospho-N-acetylmuramoyl-(N-acetylglucosamine)-L-alanyl-D-glutamyl-L-lysyl-D-alanyl-D-alanine → ADP + Phosphate + H+ + Undecaprenyl-diphospho-N-acetylmuramoyl-(N-acetylglucosamine)-L-alanyl-D-glutaminyl-L-lysyl-D-alanyl-D-alanine in the cytosol. Undecaprenyl-diphospho-N-acetylmuramoyl-(N-acetylglucosamine)- (EC 6.3.1.2), encoded by bin13.fa_assembly.RAST.CDS.619 and bin13.fa_assembly.RAST.CDS.619_mRNA and bin13.fa_assembly.RAST.CDS.1_mRNA and bin13.fa_assembly.RAST.CDS.1.
Subsystem: Peptidoglycan Metabolism

- Glucose-1-phosphate + TTP → PPi + dTDPglucose in the cytosol. dTTP:alpha-D-glucose-1-phosphate thymidylyltransferase (EC 2.7.7.24), encoded by bin13.fa_assembly.RAST.CDS.242_mRNA and bin13.fa_assembly.RAST.CDS.242.
Subsystem: Streptomycin biosynthesis

- H2O + two linked disacharide pentapeptide and tetrapeptide murein units (uncrosslinked, middle of chain) ⇌ D-Alanine + two linked disacharide tetrapeptide murein units (uncrosslinked, middle of chain) in the cytosol. murein D,D-carboxypeptidase (murein5p4p) (periplasm) (EC 3.4.16.4), encoded by bin13.fa_assembly.RAST.CDS.1554_mRNA and bin13.fa_assembly.RAST.CDS.668 and bin13.fa_assembly.RAST.CDS.668_mRNA and bin13.fa_assembly.RAST.CDS.1429_mRNA and bin13.fa_assembly.RAST.CDS.1554 and bin13.fa_assembly.RAST.CDS.1429.
- H2O + two disacharide linked murein units, pentapeptide crosslinked tetrapeptide (A2pm->D-ala) (middle of chain) ⇌ D-Alanine + two disacharide linked murein units, tetrapeptide corsslinked tetrapeptide (A2pm->D-ala) (middle of chain) in the cytosol. murein D,D-carboxypeptidase (murein5px4p) (periplasm) (EC 3.4.16.4), encoded by bin13.fa_assembly.RAST.CDS.1554_mRNA and bin13.fa_assembly.RAST.CDS.668 and bin13.fa_assembly.RAST.CDS.668_mRNA and bin13.fa_assembly.RAST.CDS.1429_mRNA and bin13.fa_assembly.RAST.CDS.1554 and bin13.fa_assembly.RAST.CDS.1429.
Subsystem: Murein Biosynthesis

- O2 + H2O2 → 2 H+ + 2 O2- in the cytosol. Superoxide:superoxide oxidoreductase (EC 1.15.1.1), encoded by (bin13.fa_assembly.RAST.CDS.537_mRNA and bin13.fa_assembly.RAST.CDS.537) or (bin13.fa_assembly.RAST.CDS.401_mRNA and bin13.fa_assembly.RAST.CDS.401).
Subsystem: superoxide radicals degradation

- D-fructose-1,6-bisphosphate ⇌ Glycerone-phosphate + Glyceraldehyde3-phosphate in the cytosol. D-fructose-1,6-bisphosphate D-glyceraldehyde-3-phosphate-lyase (glycerone-phosphate-forming) (EC 4.1.2.13), encoded by (bin13.fa_assembly.RAST.CDS.1806 and bin13.fa_assembly.RAST.CDS.166_mRNA and bin13.fa_assembly.RAST.CDS.166 and bin13.fa_assembly.RAST.CDS.1518 and bin13.fa_assembly.RAST.CDS.1518_mRNA and bin13.fa_assembly.RAST.CDS.1806_mRNA) or bin13.fa_assembly.RAST.CDS.784.
- GSH + Formaldehyde ⇌ S-(Hydroxymethyl)glutathione in the cytosol. S-(hydroxymethyl)glutathione synthase (EC 4.4.1.22), no gene assigned.
Subsystem: Methane metabolism

- 2 H2O + O2 → 2 H2O2 in the cytosol. hydrogen-peroxide:hydrogen-peroxide oxidoreductase (EC 1.11.1.21, 1.11.1.6), encoded by bin13.fa_assembly.RAST.CDS.750_mRNA and bin13.fa_assembly.RAST.CDS.750.
- NAD + Formate → NADH + CO2 in the cytosol. Formate:NAD+ oxidoreductase (EC 1.17.1.9, 1.2.1.2), encoded by bin13.fa_assembly.RAST.CDS.759 and bin13.fa_assembly.RAST.CDS.759_mRNA.
Subsystem: Glyoxylate and dicarboxylate metabolism

- beta-D-Glucose 1-phosphate ⇌ beta-D-Glucose 6-phosphate in the cytosol. beta-D-Glucose 1-phosphate 1,6-phosphomutase (EC 5.4.2.6), encoded by bin13.fa_assembly.RAST.CDS.79_mRNA and bin13.fa_assembly.RAST.CDS.79.
- H2O + 6-Phosphosucrose ⇌ D-glucose-6-phosphate + D-Fructose in the cytosol. Sucrose 6-phosphate fructohydrolase (EC 3.2.1.26), encoded by bin13.fa_assembly.RAST.CDS.733 and bin13.fa_assembly.RAST.CDS.733_mRNA.
Subsystem: Starch and sucrose metabolism

- H2O + Cys-Gly ⇌ Glycine + L-Cysteine in the cytosol. L-cysteinylglycine dipeptidase (EC 3.4.13.-, 3.4.13.18, 3.4.11.1, 3.4.11.23, 3.4.11.2), encoded by bin13.fa_assembly.RAST.CDS.1149 and bin13.fa_assembly.RAST.CDS.1149_mRNA.
Subsystem: Glutathione metabolism

- H2O [cytosol] + ATP [cytosol] + Molybdate [extracellular space] → ADP [cytosol] + Phosphate [cytosol] + H+ [cytosol] + Molybdate [cytosol]. ATP phosphohydrolase (molybdate-importing) (EC 3.6.3.29), encoded by (bin13.fa_assembly.RAST.CDS.1205_mRNA and bin13.fa_assembly.RAST.CDS.1205) or (bin13.fa_assembly.RAST.CDS.1992 and bin13.fa_assembly.RAST.CDS.1992_mRNA).
- H+ + Molybdate + 5'-O-{[({[(5aR,8R,9aR)-2-amino-4-oxo-6-sulfanyl-7-sulfido-3,5,5a,8,9a,10-hexahydro-4H-pyrano[3,2-g]pteridin-8-yl]methoxy}phosphinato)oxy]phosphinato}adenosine → H2O + AMP + Mo-molybdopterin in the cytosol. adenylyl-molybdopterin:molybdate molybdate transferase (AMP-forming) (EC 2.10.1.1), encoded by bin13.fa_assembly.RAST.CDS.1990_mRNA and bin13.fa_assembly.RAST.CDS.1990.
Subsystem: molybdenum cofactor biosynthesis

- NAD + 6-Phospho-D-gluconate → NADH + CO2 + D-Ribulose5-phosphate in the cytosol. rxn11040 (EC 1.1.1.343, 1.1.1.44), encoded by bin13.fa_assembly.RAST.CDS.900 and bin13.fa_assembly.RAST.CDS.900_mRNA.
Subsystem: heterolactic fermentation

- H2O + Salicin-6P → D-glucose-6-phosphate + Saligenin in the cytosol. 6-phospho-beta-glucosidase, encoded by bin13.fa_assembly.RAST.CDS.1043 and bin13.fa_assembly.RAST.CDS.1043_mRNA.
Subsystem: Carbohydrates and related molecules

- L-Alanine ⇌ D-Alanine in the cytosol. alanine racemase (EC 5.1.1.1), encoded by bin13.fa_assembly.RAST.CDS.1446_mRNA and bin13.fa_assembly.RAST.CDS.481 and bin13.fa_assembly.RAST.CDS.481_mRNA and bin13.fa_assembly.RAST.CDS.262 and bin13.fa_assembly.RAST.CDS.1446 and bin13.fa_assembly.RAST.CDS.262_mRNA.
Subsystem: D-Alanine metabolism

- ATP + CoA + Acetoacetate → PPi + AMP + H+ + Acetoacetyl-CoA in the cytosol. Acetoacetate:CoA ligase (AMP-forming) (EC 6.2.1.16), encoded by bin13.fa_assembly.RAST.CDS.742 and bin13.fa_assembly.RAST.CDS.742_mRNA.
Subsystem: Butanoate metabolism

- NADH + H+ + Ubiquinone-8 → NAD + Ubiquinol-8 in the cytosol. dihydronicotinamide adenine dinucleotide-coenzyme Q reductase (EC 1.6.5.3, 1.6.5.2, 1.6.5.9), encoded by bin13.fa_assembly.RAST.CDS.14 and bin13.fa_assembly.RAST.CDS.423 and bin13.fa_assembly.RAST.CDS.423_mRNA and bin13.fa_assembly.RAST.CDS.14_mRNA and bin13.fa_assembly.RAST.CDS.643.
- Succinate + Ubiquinone-8 → Fumarate + Ubiquinol-8 in the cytosol. fumarate reductase complex (i.e. FRD, involved in anaerobic respiration, repressed in aerobic respiration) (EC 1.3.99.1, 1.3.5.1), encoded by (bin13.fa_assembly.RAST.CDS.187_mRNA and bin13.fa_assembly.RAST.CDS.187) or (bin13.fa_assembly.RAST.CDS.395 and bin13.fa_assembly.RAST.CDS.395_mRNA).
Subsystem: aerobic respiration I (cytochrome c)

- H2O + Ala-Ala ⇌ 2 D-Alanine in the cytosol. D-Ala-D-Ala dipeptidase (EC 3.4.17.14, 3.4.13.22), encoded by bin13.fa_assembly.RAST.CDS.1574 and bin13.fa_assembly.RAST.CDS.1574_mRNA.
Subsystem: vancomycin resistance I

- Isopentenyldiphosphate + Geranylgeranyl diphosphate → PPi + H+ + pendp in the cytosol. geranylgeranyl-diphosphate:isopentenyl-diphosphate transtransferase (EC 2.5.1.81), encoded by bin13.fa_assembly.RAST.CDS.13 and bin13.fa_assembly.RAST.CDS.13_mRNA.
Subsystem: ophiobolin F biosynthesis

- 3-phosphoadenylylsulfate + trdrd → Adenosine 3-5-bisphosphate + H+ + Sulfite + trdox in the cytosol. adenosine 3',5'-bisphosphate,sulfite:oxidized-thioredoxin oxidoreductase (3'-phosphoadenosine-5'-phosphosulfate -forming) (EC 1.8.4.8), encoded by bin13.fa_assembly.RAST.CDS.1228 and bin13.fa_assembly.RAST.CDS.896.
Subsystem: Sulfur metabolism

- UDP-N-acetylglucosamine + Undecaprenylphosphate ⇌ UMP + Undecaprenyl diphospho N-acetyl-glucosamine in the cytosol. UDP-N-acetyl-D-glucosamine:undecaprenyl-phosphate N-acetyl-D-glucosamine phosphotransferase (EC 2.7.8.33), encoded by bin13.fa_assembly.RAST.CDS.418 and bin13.fa_assembly.RAST.CDS.418_mRNA.
Subsystem: enterobacterial common antigen biosynthesis

- Isopentenyldiphosphate + pendp → PPi + H+ + all-trans-Hexaprenyl diphosphate in the cytosol. PPTT (EC 2.5.1.33, 2.5.1.-), encoded by bin13.fa_assembly.RAST.CDS.13 and bin13.fa_assembly.RAST.CDS.13_mRNA.
Subsystem: Quinone Biosynthesis

- ATP + CoA + ocdca → PPi + AMP + H+ + strcoa in the cytosol. acyl-coenzyme A ligase (EC 6.2.1.3), encoded by bin13.fa_assembly.RAST.CDS.742 and bin13.fa_assembly.RAST.CDS.742_mRNA.
- ATP + CoA + Myristic acid → PPi + AMP + H+ + Myristoyl-CoA in the cytosol. acyl-coenzyme A ligase (EC 6.2.1.3), encoded by bin13.fa_assembly.RAST.CDS.742 and bin13.fa_assembly.RAST.CDS.742_mRNA.
Subsystem: long-chain fatty acid activation

- FAD + Succinate + H+ → Fumarate + FADH2 in the cytosol. Succinate:(acceptor) oxidoreductase (EC 1.3.99.1), encoded by (bin13.fa_assembly.RAST.CDS.187_mRNA and bin13.fa_assembly.RAST.CDS.187) or (bin13.fa_assembly.RAST.CDS.395 and bin13.fa_assembly.RAST.CDS.395_mRNA).
Subsystem: Carbon fixation pathways in prokaryotes

- NAD + Glycerol ⇌ NADH + H+ + D-Glyceraldehyde in the cytosol. Glycerol:NAD+ oxidoreductase (EC 1.1.1.72, 1.1.1.21, 1.1.1.1, 1.1.1.-), encoded by bin13.fa_assembly.RAST.CDS.29_mRNA and bin13.fa_assembly.RAST.CDS.1820_mRNA and bin13.fa_assembly.RAST.CDS.29 and bin13.fa_assembly.RAST.CDS.1727_mRNA and bin13.fa_assembly.RAST.CDS.1727 and bin13.fa_assembly.RAST.CDS.1820.
Subsystem: Glycerolipid metabolism

- AMP + Triphosphate ⇌ ADP + PPi in the cytosol. adenylate kinase (Inorganic triphosphate), encoded by bin13.fa_assembly.RAST.CDS.1479_mRNA and bin13.fa_assembly.RAST.CDS.1479.
Subsystem: Nucleotide Metabolism

- S-Dihydroorotate + Ubiquinone-8 → Orotate + Ubiquinol-8 in the cytosol. (S)-dihydroorotate:quinone oxidoreductase (EC 1.3.5.2, 1.3.3.1), encoded by bin13.fa_assembly.RAST.CDS.1742_mRNA and bin13.fa_assembly.RAST.CDS.1742.
Subsystem: superpathway of histidine, purine, and pyrimidine biosynthesis

- ATP + Decanoate + ACP → PPi + AMP + H+ + Decanoyl-ACP in the cytosol. acyl-[acyl-carrier-protein] synthetase  (n-C10:0) (EC 6.2.1.20), encoded by bin13.fa_assembly.RAST.CDS.1212 and bin13.fa_assembly.RAST.CDS.1212_mRNA.
Subsystem: 9-decynoate biosynthesis

- NADH + H+ + Propanal ⇌ NAD + Optal in the cytosol. Propane-1,3-diol:NAD+ 1-oxidoreductase (EC 1.1.1.202, 1.1.1.1), encoded by bin13.fa_assembly.RAST.CDS.29_mRNA and bin13.fa_assembly.RAST.CDS.1820_mRNA and bin13.fa_assembly.RAST.CDS.29 and bin13.fa_assembly.RAST.CDS.1727_mRNA and bin13.fa_assembly.RAST.CDS.1727 and bin13.fa_assembly.RAST.CDS.1820.
- CoA + 2-Oxobutyrate + 2 Oxidizedferredoxin → CO2 + H+ + Propionyl-CoA + 2 Reducedferredoxin in the cytosol. 2-oxobutanoate:ferredoxin 2-oxidoreductase (CoA-propanoylating) (EC 1.2.7.2, 1.2.7.1), encoded by bin13.fa_assembly.RAST.CDS.214_mRNA and bin13.fa_assembly.RAST.CDS.1737_mRNA and bin13.fa_assembly.RAST.CDS.580_mRNA and bin13.fa_assembly.RAST.CDS.215 and bin13.fa_assembly.RAST.CDS.1737 and bin13.fa_assembly.RAST.CDS.580 and bin13.fa_assembly.RAST.CDS.247 and bin13.fa_assembly.RAST.CDS.247_mRNA and bin13.fa_assembly.RAST.CDS.816 and bin13.fa_assembly.RAST.CDS.816_mRNA and bin13.fa_assembly.RAST.CDS.214 and bin13.fa_assembly.RAST.CDS.215_mRNA.
Subsystem: Propanoate metabolism

- ATP + CoA + octadecenoate → PPi + AMP + Octadecenoyl-CoA in the cytosol. fatty-acid--CoA ligase (octadecenoate), encoded by bin13.fa_assembly.RAST.CDS.742 and bin13.fa_assembly.RAST.CDS.742_mRNA.
Subsystem: Fatty acid activation

- H2O + TTP → PPi + 2 H+ + dTMP in the cytosol. Nucleoside triphosphate pyrophosphorylase (dttp) (EC 3.6.1.-), encoded by bin13.fa_assembly.RAST.CDS.947 and bin13.fa_assembly.RAST.CDS.947_mRNA.
- H2O + ATP + H+ → NH3 + ITP in the cytosol. ATP aminohydrolase (EC 3.5.4.18), no gene assigned.
Subsystem: Nucleotide Salvage Pathway

- H2O + CO + 2 Oxidizedferredoxin ⇌ CO2 + 3 H+ + 2 Reducedferredoxin in the cytosol. [c0] (EC 1.2.7.4), encoded by bin13.fa_assembly.RAST.CDS.1662_mRNA and bin13.fa_assembly.RAST.CDS.1662.
Subsystem: reductive acetyl coenzyme A pathway I (homoacetogenic bacteria)

- H2O + H+ + 5-Methylthioadenosine ⇌ NH3 + 5'-Deoxy-5'-methylthioinosine in the cytosol. S-methyl-5'-thioadenosine amidohydrolase (EC 3.5.4.31), encoded by bin13.fa_assembly.RAST.CDS.1168 or bin13.fa_assembly.RAST.CDS.1168.
Subsystem: S-methyl-5'-thioadenosine degradation III

- NADP + (2R)-2,3-dihydroxy-3-methylbutanoate ⇌ NADPH + H+ + (2S)-2-hydroxy-2-methyl-3-oxobutanoate in the cytosol. (R)-2,3-Dihydroxy-3-methylbutanoate:NADP+ oxidoreductase (isomerizing) (EC 1.1.1.86), encoded by bin13.fa_assembly.RAST.CDS.370 and bin13.fa_assembly.RAST.CDS.370_mRNA.
Subsystem: superpathway of branched chain amino acid biosynthesis

- CoM-S-S-CoB + 2 Reduced-Factor-F420 + 2 Oxidizedferredoxin → 4 H+ + CoM + HTP + 2 Oxidized-Factor-F420 + 2 Reducedferredoxin in the cytosol. [c0] (EC 1.8.98.4), encoded by bin13.fa_assembly.RAST.CDS.860 and bin13.fa_assembly.RAST.CDS.860_mRNA.
Subsystem: coenzyme B/coenzyme M regeneration III (coenzyme F420-dependent)

- H2O [cytosol] + ATP [cytosol] + tungstate [extracellular space] → ADP [cytosol] + Phosphate [cytosol] + H+ [cytosol] + tungstate [cytosol]. tungstate transport via ABC system (periplasm) (EC 7.3.2.g), encoded by bin13.fa_assembly.RAST.CDS.1179 and bin13.fa_assembly.RAST.CDS.1179_mRNA and bin13.fa_assembly.RAST.CDS.1180 and bin13.fa_assembly.RAST.CDS.1180_mRNA.
Subsystem: bis(tungstenpterin) cofactor biosynthesis

- ADP [cytosol] + Phosphate [cytosol] + 4 H+ [extracellular space] ⇌ H2O [cytosol] + ATP [cytosol] + 3 H+ [cytosol]. F(1)-ATPase (EC 7.1.2.2, 3.6.3.14), encoded by bin13.fa_assembly.RAST.CDS.1024_mRNA and bin13.fa_assembly.RAST.CDS.1024 and bin13.fa_assembly.RAST.CDS.1696 and bin13.fa_assembly.RAST.CDS.1696_mRNA and bin13.fa_assembly.RAST.CDS.1808_mRNA and bin13.fa_assembly.RAST.CDS.1808 and bin13.fa_assembly.RAST.CDS.623 and bin13.fa_assembly.RAST.CDS.623_mRNA.
Subsystem: ATP biosynthesis

- H2O + 1-Hydroxy-2-methyl-2-butenyl 4-diphosphate + Oxidized-flavodoxins ⇌ 2 H+ + 2-C-methyl-D-erythritol2-4-cyclodiphosphate + Reduced-flavodoxins in the cytosol. [c0] (EC 1.17.7.3), encoded by bin13.fa_assembly.RAST.CDS.1634_mRNA and bin13.fa_assembly.RAST.CDS.1634.
Subsystem: methylerythritol phosphate pathway I

- NADP + Red-Thioredoxin ⇌ NADPH + H+ + Ox-Thioredoxin in the cytosol. NADPH-thioredoxin reductase (EC 1.8.1.9), encoded by bin13.fa_assembly.RAST.CDS.8_mRNA and bin13.fa_assembly.RAST.CDS.8.
Subsystem: thioredoxin pathway

- C15812 + Adenylated-ThiS-Proteins + 2 Reducedferredoxin → AMP + Sulfur-Carrier-Proteins-ThiI + C-terminal Gly-NH-CH(2)-C(O)SH residue + 2 Oxidizedferredoxin in the cytosol. [c0], encoded by bin13.fa_assembly.RAST.CDS.1618 and bin13.fa_assembly.RAST.CDS.1618_mRNA.
Subsystem: thiazole biosynthesis I (facultative anaerobic bacteria)

- L-Cysteine + Sulfur-Carrier-Proteins-ThiI → L-Alanine + C15812 in the cytosol. cysteine:[ThiI sulfur-carrier protein]-L-cysteine sulfurtransferase desulfurase, encoded by bin13.fa_assembly.RAST.CDS.1404 and bin13.fa_assembly.RAST.CDS.1404_mRNA.
Subsystem: thiazole component of thiamine diphosphate biosynthesis I

- Pyruvate [extracellular space] + H+ [extracellular space] ⇌ Pyruvate [cytosol] + H+ [cytosol]. pyruvate reversible transport via proton symport, no gene assigned.
- Acetaldehyde [cytosol] ⇌ Acetaldehyde [extracellular space]. acetaldehyde transport via diffusion (extracellular to periplasm), no gene assigned.
Subsystem: Transport, Mitochondrial

- 2-Amino-3-carboxymuconate semialdehyde → H2O + Quinolinate in the cytosol. rxn02989, no gene assigned.
Subsystem: Tryptophan metabolism

- O2 [extracellular space] → O2 [cytosol]. O2 transport via diffusion, no gene assigned.
Subsystem: Transport, Endoplasmic Reticular

- H+ + L-2-Amino-acetoacetate → CO2 + Aminoacetone in the cytosol. L-2-amino-3-oxobutanoate decarboxylation (spontaneous), no gene assigned.
Subsystem: aminopropanol phosphate biosynthesis II

- H2O2 + 2-Oxo-6-aminocaproate → H2O + CO2 + 5-Aminopentanoate in the cytosol. RXN-8243, no gene assigned.
Subsystem: L-lysine degradation VII

- CoA [extracellular space] → CoA [cytosol]. CoA transporter, no gene assigned.
Subsystem: Transport, Nuclear

- D-Ribulose5-phosphate → D-Arabinose5-phosphate in the cytosol. D-arabinose-5-phosphate aldose-ketose-isomerase (EC 5.3.1.13), no gene assigned.
Subsystem: superpathway of (Kdo)2-lipid A biosynthesis

- H2O + Acetyl-CoA + Acetoacetyl-CoA → HMG-CoA + CoA + H+ in the cytosol. acetyl-CoA:acetoacetyl-CoA C-acetyltransferase (thioester-hydrolysing, carboxymethyl-forming) (EC 2.3.3.10, 4.1.3.5), no gene assigned.
Subsystem: Synthesis and degradation of ketone bodies

- 7 NADH + PPi + AMP + 8 Acetyl-CoA + 2 H+ + 6 FADH2 → 7 H2O + ATP + 7 NAD + 8 CoA + 6 FAD + hexadecenoate in the cytosol. Fatty acid oxidation (n-C16:1), no gene assigned.
- 2 NADPH + 3 H+ + Malonyl-CoA + Palmitate → H2O + 2 NADP + CoA + CO2 + ocdca in the cytosol. fatty acid synthase (n-C18:0), no gene assigned.
Subsystem: Fatty Acid Metabolism

- Isopentenyldiphosphate + Farnesyldiphosphate → trans,trans,cis-Geranylgeranyl diphosphate + PPi + H+ in the cytosol. Farnesyl diphosphate:Isopentenyl diphosphate farnesyl cistransferase (EC 2.5.1.-), no gene assigned.
Subsystem: rubber biosynthesis